A KEGG organism pathway
Organism: Deinococcus gobiensis (Prokaryotes > Bacteria > Deinococcota > Deinococcus)
Genes are placed on KEGG's reference pathway by orthology. The organism may not use every step.

[Reaction sequence 1]
Step 1: Sulfate => Adenylyl sulfate. ATP + Sulfate <=> Diphosphate + Adenylyl sulfate (R00529, EC 2.7.7.4). Catalysed by sulfate adenylyltransferase: sat (DGo_CA1715).
Step 2: Adenylyl sulfate => 3'-Phosphoadenylyl sulfate. ATP + Adenylyl sulfate <=> ADP + 3'-Phosphoadenylyl sulfate (R00509, EC 2.7.1.25). Catalysed by adenylylsulfate kinase: DGo_CA1713.
Step 3: 3'-Phosphoadenylyl sulfate => Sulfite. Thioredoxin + 3'-Phosphoadenylyl sulfate <=> Thioredoxin disulfide + Sulfite + Adenosine 3',5'-bisphosphate (R02021, EC 1.8.4.8). Catalysed by phosphoadenosine phosphosulfate reductase: DGo_CA1714.
Step 4: Sulfite => Hydrogen sulfide. Hydrogen sulfide + 6 Oxidized ferredoxin + 3 H2O <=> Sulfite + 6 Reduced ferredoxin + 6 H+ (R00859, EC 1.8.7.1). Catalysed by sulfite reductase (ferredoxin): nirA (DGo_CA1712).

[Further reactions]
* Hydrogen sulfide => L-Cysteine. O-Acetyl-L-serine + Hydrogen sulfide <=> L-Cysteine + Acetate (R00897, EC 2.5.1.47). Catalysed by cysteine synthase: cysK (DGo_CA1295).

The pathway described above: Sulfur cycle - Deinococcus gobiensis
KEGG pathway dgo01320
Class: Pathway map

[Modules complete in this genome]
* Assimilatory sulfate reduction, sulfate => H2S (M00176)
